One subsystem of AGORA2 Staphylococcus aureus subsp aureus CIG1769, a genome-scale metabolic model of Staphylococcus aureus subsp aureus CIG1769, version 2.01: 20 reactions and 19 genes.

1. Deoxyribokinase, EC 2.7.1.15
   ATP + 2-deoxy-D-ribose => 2-deoxy-D-ribose 5-phosphate(2-) + ADP + proton  (cytosol)
   Genes: DH39_RS08850
   Rhea 30874; KEGG R02750; MetaNetX MNXR97781

2. 2-Deoxy-D-ribose-5-phosphate acetaldehyde-lyase, EC 4.1.2.4
   2-deoxy-D-ribose 5-phosphate(2-) <=> Acetaldehyde + Glyceraldehyde 3-phosphate  (cytosol)
   Genes: DH39_RS08240 or DH39_RS16415
   MetaNetX MNXR50871

3. Transaldolase, EC 2.2.1.2
   Glyceraldehyde 3-phosphate + Sedoheptulose 7-phosphate <=> D-Erythrose 4-phosphate + D-Fructose 6-phosphate  (cytosol)
   Genes: 931440.3.2275_41.peg
   KEGG R01827; MetaNetX MNXR104715

4. Sedoheptulose 1,7-bisphosphate D-glyceraldehyde-3-phosphate-lyase, EC 4.1.2.13
   Sedoheptulose 1,7-bisphosphate <=> Dihydroxyacetone phosphate + D-Erythrose 4-phosphate  (cytosol)
   Genes: DH39_RS16355 or DH39_RS07135
   MetaNetX MNXR2186

5. Transketolase, EC 2.2.1.1
   D-Erythrose 4-phosphate + D-xylulose 5-phosphate(2-) <=> D-Fructose 6-phosphate + Glyceraldehyde 3-phosphate  (cytosol)
   Genes: 931440.3.2615_42.peg
   KEGG R01830; MetaNetX MNXR104869

6. Transketolase, EC 2.2.1.1
   alpha-D-Ribose 5-phosphate + D-xylulose 5-phosphate(2-) <=> Glyceraldehyde 3-phosphate + Sedoheptulose 7-phosphate  (cytosol)
   Genes: 931440.3.2615_42.peg
   MetaNetX MNXR104868

7. ATPSedoheptulose 7-phosphate 1-phosphotransferase, EC 2.7.1.11
   ATP + Sedoheptulose 7-phosphate => ADP + proton + Sedoheptulose 1,7-bisphosphate  (cytosol)
   Genes: DH39_RS15150
   MetaNetX MNXR4174

8. 2-Deoxy-D-Ribose 1-Phosphate 1, 5-Phosphomutase Ec:5.4.2.7
   2-Deoxy-D-ribose 1-phosphate <=> 2-deoxy-D-ribose 5-phosphate(2-)  (cytosol)
   Genes: DH39_RS08245
   MetaNetX MNXR4396

9. glucose 6-phosphate dehydrogenase
   D-Glucose 6-phosphate + Nicotinamide adenine dinucleotide phosphate => 6-phospho-D-glucono-1,5-lactone + proton + Nicotinamide adenine dinucleotide phosphate - reduced  (cytosol)
   Genes: DH39_RS14345

10. 6-Phosphogluconolactonase, EC 3.1.1.31
   6-phospho-D-glucono-1,5-lactone + Water => 6-Phospho-D-gluconate + proton  (cytosol)
   Genes: 931440.3.2568_32.peg
   Rhea 12559; KEGG R02035; MetaNetX MNXR102539

11. Phosphogluconate Dehydrogenase, EC 1.1.1.351, 1.1.1.44
   6-Phospho-D-gluconate + Nicotinamide adenine dinucleotide phosphate => Carbon dioxide + Nicotinamide adenine dinucleotide phosphate - reduced + D-ribulose 5-phosphate(2-)  (cytosol)
   Genes: 931440.3.2037_18.peg
   Rhea 10119; KEGG R01528; MetaNetX MNXR100389

12. Ribulose 5-Phosphate 3-Epimerase, EC 5.1.3.1
   D-ribulose 5-phosphate(2-) <=> D-xylulose 5-phosphate(2-)  (cytosol)
   Genes: DH39_RS13330
   KEGG R01529; MetaNetX MNXR104083

13. Ribose-5-Phosphate Isomerase, EC 5.3.1.6
   alpha-D-Ribose 5-phosphate <=> D-ribulose 5-phosphate(2-)  (cytosol)
   Genes: DH39_RS05850
   MetaNetX MNXR104084

14. gluconokinase, EC 2.7.1.12
   ATP + D-gluconate => 6-Phospho-D-gluconate + ADP + proton  (cytosol)
   Genes: DH39_RS06640
   Rhea 19436; KEGG R01737; MetaNetX MNXR100390

15. Phosphopentomutase, EC 5.4.2.-, 5.4.2.2, 5.4.2.7
   alpha-D-Ribose 1-phosphate <=> alpha-D-Ribose 5-phosphate  (cytosol)
   Genes: DH39_RS08245
   MetaNetX MNXR103115

16. Phosphoribosylpyrophosphate Synthetase, EC 2.7.6.1
   ATP + alpha-D-Ribose 5-phosphate <=> AMP + proton + 5-Phospho-alpha-D-ribose 1-diphosphate  (cytosol)
   Genes: DH39_RS09875
   MetaNetX MNXR103215

17. Ribokinase, EC 2.7.1.15
   ATP + D-ribose => ADP + proton + alpha-D-Ribose 5-phosphate  (cytosol)
   Genes: DH39_RS08850
   MetaNetX MNXR103431

18. D-Ribulokinase, EC 2.7.1.47
   ATP + D-ribulose => ADP + proton + D-ribulose 5-phosphate(2-)  (cytosol)
   Genes: DH39_RS10195

19. L-ribulokinase (L-ribulose), EC 2.7.1.16
   ATP + L-Ribulose => ADP + proton + L-Ribulose 5-phosphate  (cytosol)
   Genes: DH39_RS10195
   MetaNetX MNXR5448

20. Xylitol Dehydrogenase (D-Xyulose-Forming), EC 1.1.1.9
   Nicotinamide adenine dinucleotide + xylitol <=> proton + Nicotinamide adenine dinucleotide - reduced + D-xylulose  (cytosol)
   Genes: DH39_RS08790 or DH39_RS08770
   MetaNetX MNXR84426

Subsystem: Pentose phosphate pathway